Glycine, serine and threonine metabolism in Manihot esculenta
Subsystem of Manihot_esculenta_SEED_model (dengxiao01/model_contorl), a genome-scale metabolic model of Manihot esculenta. It holds 24 reactions and 37 genes.
The model file names no subsystems; reactions are grouped by the subsystem or pathway that their identifiers have in BiGG, VMH, KEGG or MetaCyc, so a group may be only a fragment of its pathway.

- 2-Oxoglutarate + Glycine ⇌ L-Glutamate + Glyoxalate in the stroma_0. Glycine:2-oxoglutarate aminotransferase (EC 2.6.1.4, 2.6.1.44), encoded by (cassava4.1_006658m or cassava4.1_006626m) or (cassava4.1_006658m or cassava4.1_006534m or cassava4.1_008994m or cassava4.1_021931m or cassava4.1_007934m or cassava4.1_006626m or cassava4.1_008989m).
- 2-Oxoglutarate + phosphoserine ⇌ L-Glutamate + 3-Phosphonooxypyruvate in the stroma_0. 3-Phosphoserine:2-oxoglutarate aminotransferase (EC 2.6.1.52), encoded by cassava4.1_027198m or cassava4.1_008246m.
- NAD + 3-Phosphoglycerate ⇌ NADH + H+ + 3-Phosphonooxypyruvate in the stroma_0. 3-Phospho-D-glycerate:NAD+ 2-oxidoreductase (EC 1.1.1.95), encoded by cassava4.1_008023m.
- 2-Oxoglutarate + Glycine ⇌ L-Glutamate + Glyoxalate in the mitochondria_0. Glycine:2-oxoglutarate aminotransferase (EC 2.6.1.4, 2.6.1.44), encoded by cassava4.1_006658m or cassava4.1_006534m or cassava4.1_008994m or cassava4.1_021931m or cassava4.1_007934m or cassava4.1_006626m or cassava4.1_008989m.
- ATP + L-Aspartate ⇌ ADP + 4-Phospho-L-aspartate in the stroma_0. ATP:L-aspartate 4-phosphotransferase (EC 2.7.2.4), encoded by cassava4.1_001254m or cassava4.1_004817m or cassava4.1_033454m or cassava4.1_021032m.
- NADP + Phosphate + L-Aspartate4-semialdehyde ⇌ NADPH + H+ + 4-Phospho-L-aspartate in the stroma_0. L-Aspartate-4-semialdehyde:NADP+ oxidoreductase (phosphorylating) (EC 1.2.1.11), encoded by cassava4.1_009803m.
- H2O + phosphoserine ⇌ Phosphate + L-Serine in the stroma_0. O phospho L serine phosphohydrolase d0 (EC 3.1.3.3), encoded by cassava4.1_029414m or cassava4.1_012919m.
- H2O + Glycine + 5-10-Methylenetetrahydrofolate ⇌ L-Serine + Tetrahydrofolate in the stroma_0. 5,10-Methylenetetrahydrofolate:glycine hydroxymethyltransferase (EC 2.1.2.1), encoded by cassava4.1_005814m or cassava4.1_006915m or cassava4.1_027388m or cassava4.1_004768m or cassava4.1_005293m or cassava4.1_006924m or cassava4.1_005682m or cassava4.1_005710m or cassava4.1_004167m.
- L-Threonine ⇌ Glycine + Acetaldehyde in the cytosol_0. L threonine acetaldehyde lyase glycine forming (EC 4.1.2.5), encoded by (cassava4.1_025839m or cassava4.1_010497m) or (cassava4.1_025839m or cassava4.1_010497m).
- H2O + Glycine + 5-10-Methylenetetrahydrofolate ⇌ L-Serine + Tetrahydrofolate in the cytosol_0. 5,10-Methylenetetrahydrofolate:glycine hydroxymethyltransferase (EC 2.1.2.1), encoded by cassava4.1_005814m or cassava4.1_006915m or cassava4.1_027388m or cassava4.1_004768m or cassava4.1_005293m or cassava4.1_006924m or cassava4.1_005682m or cassava4.1_005710m or cassava4.1_004167m.
- L-Serine ⇌ D-Serine in the cytosol_0. serine racemase (EC 5.1.1.10, 5.1.1.18), encoded by cassava4.1_021706m or cassava4.1_011505m.
- D-Serine → NH3 + Pyruvate in the cytosol_0. D-serine ammonia-lyase (EC 4.3.1.18), encoded by cassava4.1_021706m or cassava4.1_011505m.
- H2O + Glycine + 5-10-Methylenetetrahydrofolate ⇌ L-Serine + Tetrahydrofolate in the mitochondria_0. 5,10-Methylenetetrahydrofolate:glycine hydroxymethyltransferase (EC 2.1.2.1), encoded by cassava4.1_005814m or cassava4.1_006915m or cassava4.1_027388m or cassava4.1_004768m or cassava4.1_005293m or cassava4.1_006924m or cassava4.1_005682m or cassava4.1_005710m or cassava4.1_004167m.
- NAD + Glycerate ⇌ NADH + H+ + Hydroxypyruvate in the stroma_0. D Glycerate NAD plus 2 oxidoreductase d0 (EC 1.1.1.26, 1.1.1.29, 1.1.1.81), encoded by cassava4.1_009477m.
- NAD + Glycerate ⇌ NADH + H+ + Hydroxypyruvate in the peroxisome_0. D Glycerate NAD plus 2 oxidoreductase x0 (EC 1.1.1.26, 1.1.1.29, 1.1.1.81), encoded by cassava4.1_009477m.
- Glyoxalate + L-Serine ⇌ Glycine + Hydroxypyruvate in the peroxisome_0. L-Serine:glyoxylate aminotransferase (EC 2.6.1.45), encoded by cassava4.1_008994m or cassava4.1_008989m.
- 2-Oxoglutarate + Glycine ⇌ L-Glutamate + Glyoxalate in the peroxisome_0. Glycine:2-oxoglutarate aminotransferase (EC 2.6.1.4, 2.6.1.44), encoded by (cassava4.1_006658m or cassava4.1_006626m) or (cassava4.1_006658m or cassava4.1_006534m or cassava4.1_008994m or cassava4.1_021931m or cassava4.1_007934m or cassava4.1_006626m or cassava4.1_008989m).
- ATP + Glycerate → ADP + H+ + 3-Phosphoglycerate in the stroma_0. ATP:(R)-glycerate 3-phosphotransferase (EC 2.7.1.31), encoded by cassava4.1_006274m.
- NAD + L-Homoserine ⇌ NADH + H+ + L-Aspartate4-semialdehyde in the stroma_0. L-Homoserine:NAD+ oxidoreductase (EC 1.1.1.3), encoded by (cassava4.1_001254m or cassava4.1_004817m or cassava4.1_033454m or cassava4.1_021032m) or (cassava4.1_001254m or cassava4.1_033454m or cassava4.1_021032m).
- NADP + L-Homoserine ⇌ NADPH + H+ + L-Aspartate4-semialdehyde in the stroma_0. L-Homoserine:NADP+ oxidoreductase (EC 1.1.1.3), encoded by (cassava4.1_001254m or cassava4.1_004817m or cassava4.1_033454m or cassava4.1_021032m) or (cassava4.1_001254m or cassava4.1_033454m or cassava4.1_021032m).
- NADP + Phosphate + L-Aspartate4-semialdehyde ⇌ NADPH + H+ + 4-Phospho-L-aspartate in the cytosol_0. L-Aspartate-4-semialdehyde:NADP+ oxidoreductase (phosphorylating) (EC 1.2.1.11), encoded by cassava4.1_009803m.
- ATP + L-Homoserine → ADP + H+ + O-Phospho-L-homoserine in the stroma_0. homoserine kinase d0 (EC 2.7.1.39), encoded by cassava4.1_010180m.
- H2O + O-Phospho-L-homoserine ⇌ Phosphate + L-Threonine in the stroma_0. O phospho L homoserine phosphate lyase adding waterL threonine forming d0 (EC 4.2.3.1, 4.2.99.2), encoded by cassava4.1_005543m or cassava4.1_005355m.
- L-Threonine → NH3 + 2-Oxobutyrate in the stroma_0. L threonine ammonia lyase 2 oxobutanoate forming d0 (EC 4.3.1.19), encoded by cassava4.1_003924m or cassava4.1_003889m.

Genes: cassava4.1_021706m, cassava4.1_011505m, cassava4.1_006658m, cassava4.1_006626m, cassava4.1_006534m, cassava4.1_008994m, cassava4.1_021931m, cassava4.1_007934m, cassava4.1_008989m, cassava4.1_001254m, cassava4.1_004817m, cassava4.1_033454m, cassava4.1_021032m, cassava4.1_029414m, cassava4.1_012919m, cassava4.1_025839m, cassava4.1_010497m, cassava4.1_005814m, cassava4.1_006915m, cassava4.1_027388m, cassava4.1_004768m, cassava4.1_005293m, cassava4.1_006924m, cassava4.1_005682m, cassava4.1_005710m, cassava4.1_004167m, cassava4.1_003924m, cassava4.1_003889m, cassava4.1_009477m, cassava4.1_005543m, cassava4.1_005355m, cassava4.1_008023m, cassava4.1_006274m, cassava4.1_009803m, cassava4.1_027198m, cassava4.1_008246m, cassava4.1_010180m